Ectocarpus_Saccharina_orthofinder (natJimenez/eukaryo_methods): assimilatory sulfate reduction II
Organism: an organism or community that the file does not name
3 reactions and 4 genes.

1. sulfate adenylyltransferase
   H+ + ATP + sulfate <=> diphosphate + adenosine 5'-phosphosulfate  (cytosol)
   Genes: (CBN77774.1) or (CBJ26660.1)

2. AMP,sulfite:glutathione-disulfide oxidoreductase
   adenosine 5'-phosphosulfate + 2 glutathione => 2 H+ + sulfite + AMP + glutathione disulfide  (cytosol)
   Genes: CBJ31693.1

3. hydrogen sulfide:ferredoxin oxidoreductase
   sulfite + 6 a reduced ferredoxin [iron-sulfur] cluster + 8 H+ => 3 H2O + hydrogen sulfide + 6 an oxidized ferredoxin [iron-sulfur] cluster  (cytosol)
   Genes: CBJ32545.1